Amino sugar and nucleotide sugar metabolism in Ehrlichia chaffeensis str. Wakulla
Subsystem of 1249656.3 (emmamglass/Bacterial_Pathogens_GENRE_Database), a genome-scale metabolic model of Ehrlichia chaffeensis str. Wakulla. It holds 6 reactions and 3 genes.
The model file names no subsystems; reactions are grouped by the subsystem or pathway that their identifiers have in BiGG, VMH, KEGG or MetaCyc, so a group may be only a fragment of its pathway.
The model names genes by KEGG entries, such as bph:Bphy_4909. These are probably homologs, not this organism's own genes.

- CDP-4-dehydro-3,6-dideoxy-D-glucose + H2O + NAD <-> CDP-4-dehydro-6-deoxy-D-glucose + NADH + H+ in the cytosol. CDP-4-dehydro-3,6-dideoxy-D-glucose:NAD+ 3-oxydoreductase (EC 1.17.1.1), encoded by bph:Bphy_4909.
- H2O + NADP + CDP-4-dehydro-3,6-dideoxy-D-glucose <-> NADPH + H+ + CDP-4-dehydro-6-deoxy-D-glucose in the cytosol. CDP-4-dehydro-3,6-dideoxy-D-glucose:NADP+ 3-oxydoreductase (EC 1.17.1.1), encoded by bph:Bphy_4909.
- H2O <-> N-Acetyl-D-glucosaminide in the cytosol. [1,4-(N-Acetyl-beta-D-glucosaminyl)]n glycanohydrolase (EC 3.2.1.14), encoded by roc:HF520_08005.
- H2O -> N-Acetyl-beta-D-glucosamine in the cytosol. [1,4-(N-Acetyl-beta-D-glucosaminyl)]n glycanohydrolase (EC 3.2.1.14), encoded by roc:HF520_08005.
- D-Glucosamine1-phosphate + Acetyl-CoA -> CoA + H+ + N-Acetyl-D-glucosamine1-phosphate in the cytosol. Glucosamine-1-Phosphate N-Acetyltransferase (EC 2.3.1.157), encoded by cle:Clole_1100.
- N-Acetyl-D-glucosamine1-phosphate + UTP <-> UDP-N-acetylglucosamine + PPi in the cytosol. Udp-N-Acetylglucosamine Diphosphorylase (EC 2.7.7.23), encoded by cle:Clole_1100.

Genes: bph:Bphy_4909, roc:HF520_08005, cle:Clole_1100